One subsystem of AGORA2 Escherichia coli P0299438 7, a genome-scale metabolic model of Escherichia coli P0299438 7, version 2.01: 14 reactions and 14 genes.

- 5-amino-1-(5-phospho-D-ribosyl)imidazole + Water => 4-Amino-5-hydroxymethyl-2-methylpyrimidine + glycolaldehyde + 0.5 O2 + hydrogenphosphate in the cytosol. 4-amino-5-hydroxymethyl-2-methylpyrimidine synthetase, encoded by ECP02994387_RS02085. MetaNetX MNXR80464.
- 4-Amino-5-hydroxymethyl-2-methylpyrimidine + ATP => 4-Amino-2-methyl-5-phosphomethylpyrimidine + ADP + proton in the cytosol. hydroxymethylpyrimidine kinase (ATP) (EC 2.7.1.49), encoded by ECP02994387_RS12125. MetaNetX MNXR2985.
- 4-Amino-2-methyl-5-phosphomethylpyrimidine + ATP => 2-Methyl-4-amino-5-hydroxymethylpyrimidine diphosphate + ADP in the cytosol. phosphomethylpyrimidine kinase (EC 2.7.4.7), encoded by 1116042.3.2470_18.peg. MetaNetX MNXR69768.
- 2-Methyl-4-amino-5-hydroxymethylpyrimidine diphosphate + 4-Methyl-5-(2-phosphoethyl)-thiazole + proton => Diphosphate + Thiamin monophosphate in the cytosol. thiamine-phosphate diphosphorylase (EC 2.5.1.3), encoded by ECP02994387_RS02090. MetaNetX MNXR55960.
- Water + Thiamin monophosphate => hydrogenphosphate + Thiamin in the cytosol. Thiamin Phosphatase (EC 3.1.3.1, 3.1.3.100, 3.1.3.2), no gene assigned. KEGG R02135; MetaNetX MNXR104823.
- ATP + Thiamin => ADP + proton + Thiamin monophosphate in the cytosol. thiamine kinase (EC 2.7.1.89), encoded by ECP02994387_RS17620.
- ATP + Thiamin monophosphate => ADP + Thiamine diphosphate in the cytosol. thiamine-phosphate kinase (EC 2.7.4.16), encoded by ECP02994387_RS20855.
- 2-Methyl-4-amino-5-hydroxymethylpyrimidine diphosphate + 4-Methyl-5-[2-(phosphonooxy)ethyl]-1,3-thiazole-2-carboxylate + 2 proton <=> Carbon dioxide + Diphosphate + Thiamin monophosphate in the cytosol. Thiamine-phosphate diphosphorylase, encoded by 1116042.3.4625_5.peg.
- 5-amino-1-(5-phospho-D-ribosyl)imidazole + Water + Nicotinamide adenine dinucleotide => 4-Amino-2-methyl-5-phosphomethylpyrimidine + 2 Formate + 3 proton + Nicotinamide adenine dinucleotide - reduced in the cytosol. 4-amino-2-methyl-5-phosphomethylpyrimidine synthetase, no gene assigned. MetaNetX MNXR68362.
- 5-amino-1-(5-phospho-D-ribosyl)imidazole + S-Adenosyl-L-methionine => 4-Amino-2-methyl-5-phosphomethylpyrimidine + carbon monoxide + 5-Deoxyadenosine + Formate + 2 proton + L-methionine in the cytosol. 4-amino-2-methyl-5-phosphomethylpyrimidine synthetase, encoded by 1116042.3.4626_16.peg.
- 4-Methyl-5-(2-hydroxyethyl)-thiazole + ATP => 4-Methyl-5-(2-phosphoethyl)-thiazole + ADP + proton in the cytosol. hydroxyethylthiazole kinase (EC 2.7.1.50), encoded by ECP02994387_RS12120. MetaNetX MNXR2946.
- Adenylyl-[ThiS protein] + S-sulfanylcysteine-[IscS protein] + Nicotinamide adenine dinucleotide phosphate - reduced <=> AMP + HS-[IscS protein] + Nicotinamide adenine dinucleotide phosphate + Thiocarboxy-[ThiS protein] in the cytosol. tRNA uracil 4-sulfurtransferase, encoded by 1116042.3.593_21.peg.
- 1-deoxy-D-xylulose 5-phosphate + Iminoglycine + Thiocarboxy-[ThiS protein] <=> 2-[(2R,5Z)-2-Carboxy-4-methylthiazol-5(2H)-ylidene]ethyl phosphate + 2 Water + proton + [ThiS protein] in the cytosol. Thiazole synthase, encoded by 1116042.3.4622.peg.
- ATP + L-cysteine + 1-deoxy-D-xylulose 5-phosphate + L-tyrosine => 4-Hydroxy-benzyl alcohol + 4-Methyl-5-(2-phosphoethyl)-thiazole + L-alanine + AMP + Carbon dioxide + Water + proton + Diphosphate in the cytosol. thiazole phosphate synthesis, encoded by unknown gene and ECP02994387_RS02100 and ECP02994387_RS02105 and unknown genes and ECP02994387_RS02095. MetaNetX MNXR69971.

Genes: ECP02994387_RS02085, 1116042.3.4626_16.peg, 1116042.3.4622.peg, ECP02994387_RS12120, ECP02994387_RS12125, 1116042.3.2470_18.peg, 1116042.3.593_21.peg, ECP02994387_RS02100, ECP02994387_RS02105, ECP02994387_RS02095, ECP02994387_RS17620, ECP02994387_RS20855, ECP02994387_RS02090, 1116042.3.4625_5.peg

Subsystem: Thiamine metabolism